One subsystem of EMBL GEMs Culturomica massiliensis Marseille P2698, a genome-scale metabolic model of Culturomica massiliensis Marseille P2698: 12 reactions and 7 genes.
The model file names no subsystems; reactions are grouped by the subsystem or pathway that their identifiers have in BiGG, VMH, KEGG or MetaCyc, so a group may be only a fragment of its pathway.

1. N-Acetylneuraminate pyruvate-lyase, EC 2.5.1.56
   N-Acetyl-D-mannosamine + H2O + Phosphoenolpyruvate -> N-Acetylneuraminate + Phosphate  (cytosol)
   Genes: WP_021988460.1

2. Murein D,D-carboxypeptidase (murein5p3p) (periplasm), EC 3.4.16.4
   H2O + Two linked disacharide pentapeptide and tripeptide murein units (uncrosslinked, middle of chain) -> D-Alanine + Two linked disacharide tetrapeptide and tripeptide murein units (uncrosslinked, middle of chain)  (periplasm)
   Genes: WP_068688302.1

3. Murein polymerizing transglycosylase
   2 Undecaprenyl-diphospho-N-acetylmuramoyl-(N-acetylglucosamine)-L-ala-D-glu-meso-2,6-diaminopimeloyl-D-ala-D-ala [cytosol] -> 2 H+ [cytosol] + 2 Undecaprenyl diphosphate [cytosol] + Two linked disacharide pentapeptide murein units (uncrosslinked, middle of chain) [periplasm]
   Genes: WP_068688282.1 or WP_068688341.1 or WP_068691379.1

4. Murein crosslinking transpeptidase 1A:(A2pm->D-ala) (periplasm)
   Two linked disacharide pentapeptide murein units (uncrosslinked, middle of chain) -> D-Alanine + Two disacharide linked murein units, pentapeptide crosslinked tetrapeptide (A2pm->D-ala) (middle of chain)  (periplasm)
   Genes: WP_021988698.1 or WP_068689543.1

5. Murein D,D-carboxypeptidase (murein5px4p) (periplasm), EC 3.4.16.4
   H2O + Two disacharide linked murein units, pentapeptide crosslinked tetrapeptide (A2pm->D-ala) (middle of chain) -> D-Alanine + Two disacharide linked murein units, tetrapeptide corsslinked tetrapeptide (A2pm->D-ala) (middle of chain)  (periplasm)
   Genes: WP_068688302.1

6. Murein crosslinking transpeptidase 1B:(A2pm->A2pm) (periplasm)
   Two linked disacharide pentapeptide murein units (uncrosslinked, middle of chain) -> D-Alanyl-D-alanine + Two disacharide linked murein units, pentapeptide corsslinked tripeptide (A2pm->A2pm) (middle of chain)  (periplasm)
   Genes: WP_021988698.1 or WP_068689543.1

7. Murein L,D-carboxypeptidase (murein5px3p) (periplasm), EC 3.4.17.13
   H2O + Two disacharide linked murein units, pentapeptide corsslinked tripeptide (A2pm->A2pm) (middle of chain) -> D-Alanyl-D-alanine + Two disacharide linked murein units, tripeptide crosslinked tripeptide (A2pm->A2pm) (middle of chain)  (periplasm)

8. Murein D,D-carboxypeptidase (murein5p5p) (periplasm), EC 3.4.16.4
   H2O + Two linked disacharide pentapeptide murein units (uncrosslinked, middle of chain) -> D-Alanine + Two linked disacharide pentapeptide and tetrapeptide murein units (uncrosslinked, middle of chain)  (periplasm)
   Genes: WP_068688302.1

9. Murein D,D-carboxypeptidase (murein5p4p) (periplasm), EC 3.4.16.4
   H2O + Two linked disacharide pentapeptide and tetrapeptide murein units (uncrosslinked, middle of chain) -> D-Alanine + Two linked disacharide tetrapeptide murein units (uncrosslinked, middle of chain)  (periplasm)
   Genes: WP_068688302.1

10. Murein polymerizing transglycosylase 2 (three linked units)
   Undecaprenyl-diphospho-N-acetylmuramoyl-(N-acetylglucosamine)-L-ala-D-glu-meso-2,6-diaminopimeloyl-D-ala-D-ala [cytosol] + Two linked disacharide pentapeptide murein units (uncrosslinked, middle of chain) [periplasm] -> H+ [cytosol] + Undecaprenyl diphosphate [cytosol] + Three linked disacharide pentapeptide murein units (uncrosslinked, middle of chain) [periplasm]
   Genes: WP_068688341.1

11. Murein crosslinking transpeptidase 1A:(A2pm->D-ala) (periplasm)
   Three linked disacharide pentapeptide murein units (uncrosslinked, middle of chain) -> 2 D-Alanine + Three disacharide linked murein units (pentapeptide crosslinked tetrapeptide (A2pm->D-ala) tetrapeptide corsslinked tetrapeptide (A2pm->D-ala)) (middle of chain)  (periplasm)
   Genes: WP_021988698.1 or WP_068689543.1

12. Murein D,D-carboxypeptidase (murein5px4px4p) (periplasm), EC 3.4.16.4
   H2O + Three disacharide linked murein units (pentapeptide crosslinked tetrapeptide (A2pm->D-ala) tetrapeptide corsslinked tetrapeptide (A2pm->D-ala)) (middle of chain) -> D-Alanine + Three disacharide linked murein units (tetrapeptide crosslinked tetrapeptide (A2pm->D-ala) & tetrapeptide corsslinked tetrapeptide (A2pm->D-ala)) (middle of chain)  (periplasm)
   Genes: WP_068688302.1

Subsystem: Murein Biosynthesis